A KEGG organism pathway
Organism: Photobacterium gaetbulicola (Prokaryotes > Bacteria > other Gammaproteobacteria > Photobacterium) (part 2 of 2)
Projected from a reference pathway through KEGG orthologs, so not all of it need apply to this organism.

Further reactions:
  Succinate semialdehyde <=> Succinate. Succinate semialdehyde + NADP+ + H2O <=> Succinate + NADPH + H+ (R00714, EC 1.2.1.16, 1.2.1.79). Catalysed by succinate-semialdehyde dehydrogenase / glutarate-semialdehyde dehydrogenase: H744_1c0332.
  L-Glutamate <=> L-Glutamine. 2 L-Glutamate + NADP+ <=> L-Glutamine + 2-Oxoglutarate + NADPH + H+ (R00114, EC 1.4.1.13). Catalysed by glutamate synthase (NADPH) large chain: H744_2c3250, H744_2c3252; glutamate synthase (NADPH) small chain: H744_2c2514, H744_2c3251, H744_2c3253.
  L-Glutamate <=> 2-Oxoglutarate. L-Glutamate + NAD+ + H2O <=> 2-Oxoglutarate + Ammonia + NADH + H+ (R00243, EC 1.4.1.2, 1.4.1.3). Catalysed by glutamate dehydrogenase (NAD(P)+): H744_1c0790; glutamate dehydrogenase: H744_2c1955.
  2-Oxoglutarate <=> Succinyl-CoA. 2-Oxoglutarate + CoA + NAD+ <=> Succinyl-CoA + CO2 + NADH + H+ (R08549, EC 1.2.1.105). Catalysed by 2-oxoglutarate dehydrogenase E1 component: H744_2c1257; dihydrolipoyl dehydrogenase: H744_1c0631, H744_2c0529, H744_2c0722; 2-oxoglutarate dehydrogenase E2 component (dihydrolipoamide succinyltransferase): H744_2c1258.
  L-Glutamate <=> 4-Aminobutanoate. L-Glutamate <=> 4-Aminobutanoate + CO2 (R00261, EC 4.1.1.15). Catalysed by glutamate decarboxylase: H744_1c1607.
  L-Glutamate <=> L-Glutamyl-tRNA(Glu). tRNA(Glu) + L-Glutamate + ATP <=> L-Glutamyl-tRNA(Glu) + Diphosphate + AMP (R05578, EC 6.1.1.17). Catalysed by glutamyl-tRNA synthetase: H744_2c2945.
  L-Glutamyl-tRNA(Glu) <=> (S)-4-Amino-5-oxopentanoate. L-Glutamyl-tRNA(Glu) + NADPH + H+ <=> (S)-4-Amino-5-oxopentanoate + tRNA(Glu) + NADP+ (R04109, EC 1.2.1.70). Catalysed by glutamyl-tRNA reductase: H744_2c1035.
  (S)-4-Amino-5-oxopentanoate <=> 5-Aminolevulinate. 5-Aminolevulinate <=> (S)-4-Amino-5-oxopentanoate (R02272, EC 5.4.3.8). Catalysed by glutamate-1-semialdehyde 2,1-aminomutase: H744_2c3264.
  5-Aminolevulinate <=> Porphobilinogen. 2 5-Aminolevulinate <=> Porphobilinogen + 2 H2O (R00036, EC 4.2.1.24). Catalysed by porphobilinogen synthase: H744_2c0239.
  Porphobilinogen <=> Hydroxymethylbilane. 4 Porphobilinogen + H2O <=> Hydroxymethylbilane + 4 Ammonia (R00084, EC 2.5.1.61). Catalysed by hydroxymethylbilane synthase: H744_2c0230.
  Hydroxymethylbilane <=> Uroporphyrinogen III. Hydroxymethylbilane <=> Uroporphyrinogen III + H2O (R03165, EC 4.2.1.75). Catalysed by uroporphyrinogen-III synthase: H744_2c0231.
  Uroporphyrinogen III <=> Precorrin 2. 2 S-Adenosyl-L-methionine + Uroporphyrinogen III <=> 2 S-Adenosyl-L-homocysteine + Precorrin 2 (R03194, EC 2.1.1.107). Catalysed by uroporphyrin-III C-methyltransferase / precorrin-2 dehydrogenase / sirohydrochlorin ferrochelatase: H744_2c0013; uroporphyrin-III C-methyltransferase: H744_2c1654, H744_2c2740; uroporphyrin-III C-methyltransferase: H744_2c0232.
  Precorrin 2 <=> Sirohydrochlorin. Precorrin 2 + NAD+ <=> Sirohydrochlorin + NADH + H+ (R03947, EC 1.3.1.76). Catalysed by uroporphyrin-III C-methyltransferase / precorrin-2 dehydrogenase / sirohydrochlorin ferrochelatase: H744_2c0013.
  Isocitrate <=> Glyoxylate. Isocitrate <=> Succinate + Glyoxylate (R00479, EC 4.1.3.1). Catalysed by isocitrate/methylisocitrate lyase: H744_2c3085.
  3-Phospho-D-glycerate <=> 3-Phosphonooxypyruvate. 3-Phospho-D-glycerate + NAD+ <=> 3-Phosphonooxypyruvate + NADH + H+ (R01513, EC 1.1.1.95). Catalysed by D-3-phosphoglycerate dehydrogenase / 2-oxoglutarate reductase: H744_2c0793.
  Glycerone phosphate <=> Methylglyoxal. Glycerone phosphate <=> Methylglyoxal + Orthophosphate (R01016, EC 4.2.3.3). Catalysed by methylglyoxal synthase: H744_2c2533.
  D-Ribose 5-phosphate <=> 5-Phospho-alpha-D-ribose 1-diphosphate. ATP + D-Ribose 5-phosphate <=> AMP + 5-Phospho-alpha-D-ribose 1-diphosphate (R01049, EC 2.7.6.1). Catalysed by ribose-phosphate pyrophosphokinase: H744_1c0628, H744_2c1032.
  Glutaconyl-1-CoA <=> Crotonoyl-CoA. Glutaconyl-1-CoA <=> Crotonoyl-CoA + CO2 (R03028, EC 1.3.8.6, 7.2.4.5). Catalysed by carboxybiotin decarboxylase: H744_2c0854.
  L-Serine <=> O-Acetyl-L-serine. L-Serine + Acetyl-CoA <=> O-Acetyl-L-serine + CoA (R00586, EC 2.3.1.30). Catalysed by serine O-acetyltransferase: H744_2c0495.
  L-Serine <=> 5,10-Methylenetetrahydromethanopterin. L-Serine + 5,6,7,8-Tetrahydromethanopterin <=> 5,10-Methylenetetrahydromethanopterin + Glycine + H2O (R09099, EC 2.1.2.1). Catalysed by glycine hydroxymethyltransferase: H744_1c0724, H744_2c3036.
  2-Phospho-D-glycerate <=> 3-Phospho-D-glycerate (R01518, EC 5.4.2.12). Catalysed by 2,3-bisphosphoglycerate-independent phosphoglycerate mutase: H744_2c0491.
  alpha-D-Glucose 6-phosphate <=> beta-D-Fructose 6-phosphate (R02740, EC 5.3.1.9). Catalysed by glucose-6-phosphate isomerase: H744_2c0030.
  Homogentisate <=> 4-Maleylacetoacetate. Homogentisate + Oxygen <=> 4-Maleylacetoacetate (R02519, EC 1.13.11.5). Catalysed by homogentisate 1,2-dioxygenase: H744_1c0550.
  4-Hydroxybenzoate <=> Phenol. 4-Hydroxybenzoate <=> Phenol + CO2 (R01238, EC 4.1.1.61). Catalysed by flavin prenyltransferase: H744_2c3390.
  3,4-Dihydroxybenzoate <=> 3-Carboxy-cis,cis-muconate. 3,4-Dihydroxybenzoate + Oxygen <=> 3-Carboxy-cis,cis-muconate (R01631, EC 1.13.11.3). Catalysed by protocatechuate 3,4-dioxygenase, beta subunit: H744_1c1541.
  Formate <=> CO2. Formate + NAD+ <=> H+ + CO2 + NADH (R00519, EC 1.17.1.9). Catalysed by formate dehydrogenase major subunit: H744_1c0733, H744_2c2063; formate dehydrogenase iron-sulfur subunit: H744_2c2062; formate dehydrogenase subunit gamma: H744_2c2061.
  Formate <=> CO2. Formate + Coenzyme F420 <=> CO2 + Reduced coenzyme F420 (R10797, EC 1.17.98.3). Catalysed by formate dehydrogenase (coenzyme F420) alpha subunit: H744_1c0419.
  S-(Hydroxymethyl)glutathione <=> S-Formylglutathione. S-(Hydroxymethyl)glutathione + NAD+ <=> S-Formylglutathione + NADH + H+ (R06983, EC 1.1.1.284). Catalysed by S-(hydroxymethyl)glutathione dehydrogenase / alcohol dehydrogenase: H744_2c3047.
  S-Formylglutathione <=> Formate. S-Formylglutathione + H2O <=> Formate + Glutathione (R00527, EC 3.1.2.12). Catalysed by S-formylglutathione hydrolase: H744_2c3048.
  Methylamine <=> N-Methyl-L-glutamate. Methylamine + L-Glutamate <=> Ammonia + N-Methyl-L-glutamate (R01586, EC 2.1.1.21). Catalysed by methylamine---glutamate N-methyltransferase subunit C: H744_1c0748.
  D-Gluconic acid <=> 6-Phospho-D-gluconate. ATP + D-Gluconic acid <=> ADP + 6-Phospho-D-gluconate (R01737, EC 2.7.1.12). Catalysed by gluconokinase: H744_1c1556.
  2-Dehydro-3-deoxy-D-gluconate <=> (4S)-4,6-Dihydroxy-2,5-dioxohexanoate. 2-Dehydro-3-deoxy-D-gluconate + NAD+ <=> (4S)-4,6-Dihydroxy-2,5-dioxohexanoate + NADH + H+ (R01542, EC 1.1.1.127). Catalysed by 2-dehydro-3-deoxy-D-gluconate 5-dehydrogenase: H744_1c1624, H744_1c1630, H744_2c1778.
  L-Aspartate 4-semialdehyde <=> (2S,4S)-4-Hydroxy-2,3,4,5-tetrahydrodipicolinate. L-Aspartate 4-semialdehyde + Pyruvate <=> (2S,4S)-4-Hydroxy-2,3,4,5-tetrahydrodipicolinate + H2O (R10147, EC 4.3.3.7). Catalysed by 4-hydroxy-tetrahydrodipicolinate synthase: H744_1c0282, H744_2c0992, H744_2c2540.
  3-Hydroxypimeloyl-CoA <=> 3-Oxopimeloyl-CoA. 3-Hydroxypimeloyl-CoA + NAD+ <=> 3-Oxopimeloyl-CoA + NADH + H+ (R05305, EC 1.1.1.35). Catalysed by 3-hydroxyacyl-CoA dehydrogenase / enoyl-CoA hydratase / 3-hydroxybutyryl-CoA epimerase: H744_2c1167; 3-hydroxyacyl-CoA dehydrogenase / enoyl-CoA hydratase / 3-hydroxybutyryl-CoA epimerase / enoyl-CoA isomerase: H744_1c1351, H744_2c0335.
  3-Oxopimeloyl-CoA <=> Glutaryl-CoA. 3-Oxopimeloyl-CoA + CoA <=> Glutaryl-CoA + Acetyl-CoA (R05586, EC 2.3.1.16). Catalysed by acetyl-CoA acyltransferase: H744_1c1352, H744_2c0334, H744_2c1166.
  Xanthine <=> Urate. Xanthine + NAD+ + H2O <=> Urate + NADH + H+ (R02103, EC 1.17.1.4). Catalysed by xanthine dehydrogenase small subunit: H744_1c1313; xanthine dehydrogenase large subunit: H744_1c1314.
  (S)-Allantoin <=> Allantoate. (S)-Allantoin + H2O <=> Allantoate (R02425, EC 3.5.2.5). Catalysed by allantoinase: H744_1c1494.
  Urea <=> HCO3- + Ammonia. Urea + 2 H2O <=> HCO3- + 2 Ammonia (R13420, EC 3.5.1.5). Catalysed by urease subunit alpha: H744_1c1420; urease subunit beta: H744_1c1421; urease subunit gamma: H744_1c1422.
  Ammonia <=> L-Glutamine. ATP + L-Glutamate + Ammonia <=> ADP + Orthophosphate + L-Glutamine (R00253, EC 6.3.1.2). Catalysed by glutamine synthetase: H744_1c1241, H744_2c0198.
  (S)-Ureidoglycolate <=> Oxalureate. (S)-Ureidoglycolate + NAD+ <=> Oxalureate + NADH + H+ (R02935, EC 1.1.1.350). Catalysed by ureidoglycolate dehydrogenase (NAD+): H744_1c1498.
  (S)-Ureidoglycolate <=> Oxalureate. (S)-Ureidoglycolate + NADP+ <=> Oxalureate + NADPH + H+ (R02936, EC 1.1.1.154). Catalysed by ureidoglycolate dehydrogenase (NAD+): H744_1c1498.
  Allantoate <=> (S)-Ureidoglycine. Allantoate + H2O <=> (S)-Ureidoglycine + Ammonia + CO2 (R02423, EC 3.5.3.9). Catalysed by allantoate deiminase: H744_1c0045, H744_1c1497.
  (S)-Ureidoglycine <=> (S)-Ureidoglycolate. (S)-Ureidoglycine + H2O <=> (S)-Ureidoglycolate + Ammonia (R05554, EC 3.5.3.26). Catalysed by (S)-ureidoglycine aminohydrolase: H744_1c1504.
  Dimethyl sulfide <=> Dimethyl sulfoxide. Dimethyl sulfide + Menaquinone + H2O <=> Dimethyl sulfoxide + Menaquinol (R09501, EC 1.8.5.3). Catalysed by anaerobic dimethyl sulfoxide reductase subunit B: H744_1c1117.
  Sulfate <=> Adenylyl sulfate. ADP + Sulfate <=> Orthophosphate + Adenylyl sulfate (R00530, EC 2.7.7.5). Catalysed by sulfate adenylyltransferase (ADP) / ATP adenylyltransferase: H744_2c1660.
  3'-Phosphoadenylyl sulfate <=> Adenylyl sulfate. 3'-Phosphoadenylyl sulfate + H2O <=> Adenylyl sulfate + Orthophosphate (R00508, EC 3.1.3.7). Catalysed by 3'(2'), 5'-bisphosphate nucleotidase: H744_2c0008, H744_2c0174.
  O-Succinyl-L-homoserine + Hydrogen sulfide <=> L-Homocysteine + Succinate (R01288, EC 2.5.1.48). Catalysed by cystathionine gamma-synthase: H744_2c0520.
  Hydrogen sulfide <=> Sulfite. Sulfite + 3 NADH + 3 H+ <=> Hydrogen sulfide + 3 NAD+ + 3 H2O (R10146). Catalysed by anaerobic sulfite reductase subunit B: H744_1c0421.
  Nitrogen <=> Ammonia. 16 ATP + Nitrogen + 8 Reduced ferredoxin + 8 H+ + 16 H2O <=> 16 Orthophosphate + 16 ADP + 8 Oxidized ferredoxin + 2 Ammonia + Hydrogen (R05185, EC 1.18.6.1). Catalysed by nitrogenase iron protein NifH: H744_2c2544.
  Thiosulfate <=> Sulfite. Thiosulfate + Cyanide ion <=> Sulfite + Thiocyanate (R01931, EC 2.8.1.1). Catalysed by thiosulfate/3-mercaptopyruvate sulfurtransferase: H744_1c0843, H744_2c2221; thiosulfate sulfurtransferase: H744_2c0420; thiosulfate sulfurtransferase: H744_2c3395.
  Thiosulfate <=> Hydrogen sulfide. Thiosulfate + Menaquinol <=> Sulfite + Hydrogen sulfide + Menaquinone (R10149, EC 1.8.5.5). Catalysed by thiosulfate reductase / polysulfide reductase chain A: H744_2c2539.
  Carbamoyl phosphate <=> Ammonia + CO2. ATP + Ammonia + HCO3- <=> ADP + Carbamoyl phosphate + H2O (R00150, EC 2.7.2.2). Catalysed by carbamate kinase: H744_1c0256, H744_1c1503, H744_2c1682, H744_2c2519, H744_2c3310.
  D-Glucose 1-phosphate <=> UDP-glucose. UTP + D-Glucose 1-phosphate <=> Diphosphate + UDP-glucose (R00289, EC 2.7.7.9). Catalysed by UTP--glucose-1-phosphate uridylyltransferase: H744_2c2782, H744_2c2840; UTP---glucose-1-phosphate uridylyltransferase: H744_2c1631.
  UDP-glucose <=> UDP-glucuronate. UDP-glucose + H2O + 2 NAD+ <=> UDP-glucuronate + 2 NADH + 2 H+ (R00286, EC 1.1.1.22). Catalysed by UDPglucose 6-dehydrogenase: H744_2c2801.
  O-Phospho-L-serine <=> L-Serine. O-Phospho-L-serine + H2O <=> L-Serine + Orthophosphate (R00582, EC 3.1.3.3). Catalysed by phosphoserine phosphatase: H744_2c3157.
  (R)-Lactate <=> Pyruvate. (R)-Lactate + NAD+ <=> Pyruvate + NADH + H+ (R00704, EC 1.1.1.28). Catalysed by D-lactate dehydrogenase: H744_2c2601.
  Ethanol <=> Acetaldehyde. Ethanol + NAD+ <=> Acetaldehyde + NADH + H+ (R00754, EC 1.1.1.1). Catalysed by S-(hydroxymethyl)glutathione dehydrogenase / alcohol dehydrogenase: H744_2c3047; acetaldehyde dehydrogenase / alcohol dehydrogenase: H744_2c1305; alcohol dehydrogenase: H744_2c2734.
  D-Fructose 1-phosphate <=> Glycerone phosphate. D-Fructose 1-phosphate <=> Glycerone phosphate + D-Glyceraldehyde (R02568, EC 4.1.2.13). Catalysed by fructose-bisphosphate aldolase, class II: H744_1c0025, H744_1c0621, H744_2c0786.
  alpha-D-Glucose <=> beta-D-Glucose (R01602, EC 5.1.3.3). Catalysed by aldose 1-epimerase: H744_2c2349.
  beta-D-Glucose <=> beta-D-Glucose 6-phosphate. ATP + beta-D-Glucose <=> ADP + beta-D-Glucose 6-phosphate (R01600, EC 2.7.1.2). Catalysed by glucokinase: H744_1c1466.
  alpha-D-Glucose <=> alpha-D-Glucose 6-phosphate. ATP + alpha-D-Glucose <=> ADP + alpha-D-Glucose 6-phosphate (R01786, EC 2.7.1.2). Catalysed by glucokinase: H744_1c1466.
  D-Glucose 1-phosphate <=> alpha-D-Glucose 6-phosphate (R00959, EC 5.4.2.2). Catalysed by phosphoglucomutase: H744_2c1247.
  Butanal <=> Butanoyl-CoA. Butanal + CoA + NAD+ <=> Butanoyl-CoA + NADH + H+ (R01172, EC 1.2.1.10). Catalysed by acetaldehyde dehydrogenase / alcohol dehydrogenase: H744_2c1305.
  Butanoyl-CoA <=> Crotonoyl-CoA. Butanoyl-CoA + NAD+ <=> Crotonoyl-CoA + NADH + H+ (R01171, EC 1.3.1.44). Catalysed by enoyl-[acyl-carrier protein] reductase / trans-2-enoyl-CoA reductase (NAD+): H744_1c1594, H744_2c1436.
  myo-Inositol <=> 2,4,6/3,5-Pentahydroxycyclohexanone. myo-Inositol + NAD+ <=> 2,4,6/3,5-Pentahydroxycyclohexanone + NADH + H+ (R01183, EC 1.1.1.18). Catalysed by myo-inositol 2-dehydrogenase / D-chiro-inositol 1-dehydrogenase: H744_1c0633.
  2,4,6/3,5-Pentahydroxycyclohexanone <=> 3D-3,5/4-Trihydroxycyclohexane-1,2-dione. 2,4,6/3,5-Pentahydroxycyclohexanone <=> 3D-3,5/4-Trihydroxycyclohexane-1,2-dione + H2O (R02782, EC 4.2.1.44). Catalysed by inosose dehydratase: H744_1c0020, H744_1c0584, H744_1c0585, H744_1c0616, H744_1c0642, H744_1c1467.
  3D-3,5/4-Trihydroxycyclohexane-1,2-dione <=> 5-Deoxy-D-glucuronate. 3D-3,5/4-Trihydroxycyclohexane-1,2-dione + H2O <=> 5-Deoxy-D-glucuronate (R08603, EC 3.7.1.22). Catalysed by 3D-(3,5/4)-trihydroxycyclohexane-1,2-dione acylhydrolase (decyclizing): H744_1c0021, H744_1c0617, H744_1c0641.
  5-Deoxy-D-glucuronate <=> 2-Deoxy-5-keto-D-gluconic acid (R08503, EC 5.3.1.30). Catalysed by 5-deoxy-glucuronate isomerase: H744_1c0024, H744_1c0620, H744_1c0632.
  2-Deoxy-5-keto-D-gluconic acid <=> 2-Deoxy-5-keto-D-gluconic acid 6-phosphate. 2-Deoxy-5-keto-D-gluconic acid + ATP <=> 2-Deoxy-5-keto-D-gluconic acid 6-phosphate + ADP (R05661, EC 2.7.1.92). Catalysed by 5-dehydro-2-deoxygluconokinase: H744_1c0023, H744_1c0619, H744_1c0640.
  D-Glucuronate <=> D-Fructuronate (R01482, EC 5.3.1.12). Catalysed by glucuronate isomerase: H744_1c1131, H744_1c1622.
  Pyridoxamine <=> Pyridoxal. Pyridoxamine + H2O + Oxygen <=> Pyridoxal + Ammonia + Hydrogen peroxide (R01710, EC 1.4.3.5). Catalysed by pyridoxamine 5'-phosphate oxidase: H744_1c1676.
  Pyridoxine <=> Pyridoxal. Pyridoxine + Oxygen <=> Pyridoxal + Hydrogen peroxide (R01711, EC 1.4.3.5). Catalysed by pyridoxamine 5'-phosphate oxidase: H744_1c1676.
  L-Homoserine <=> O-Phospho-L-homoserine. ATP + L-Homoserine <=> ADP + O-Phospho-L-homoserine (R01771, EC 2.7.1.39). Catalysed by homoserine kinase: H744_2c3240.
  O-Phospho-L-homoserine <=> L-Threonine. O-Phospho-L-homoserine + H2O <=> L-Threonine + Orthophosphate (R01466, EC 4.2.3.1). Catalysed by threonine synthase: H744_2c3239.
  L-Threonine <=> Glycine. L-Threonine <=> Glycine + Acetaldehyde (R00751, EC 4.1.2.48). Catalysed by threonine aldolase: H744_1c0741.
  L-Homoserine <=> L-Aspartate 4-semialdehyde. L-Homoserine + NAD+ <=> L-Aspartate 4-semialdehyde + NADH + H+ (R01773, EC 1.1.1.3). Catalysed by bifunctional aspartokinase / homoserine dehydrogenase 1: H744_2c3241; bifunctional aspartokinase / homoserine dehydrogenase 2: H744_2c0521.
  L-Homoserine <=> L-Aspartate 4-semialdehyde. L-Homoserine + NADP+ <=> L-Aspartate 4-semialdehyde + NADPH + H+ (R01775, EC 1.1.1.3). Catalysed by bifunctional aspartokinase / homoserine dehydrogenase 1: H744_2c3241; bifunctional aspartokinase / homoserine dehydrogenase 2: H744_2c0521.
  L-Homoserine <=> O-Succinyl-L-homoserine. Succinyl-CoA + L-Homoserine <=> CoA + O-Succinyl-L-homoserine (R01777, EC 2.3.1.46). Catalysed by homoserine O-succinyltransferase/O-acetyltransferase: H744_2c0623.
  Pectate <=> 4-(4-Deoxy-alpha-D-gluc-4-enuronosyl)-D-galacturonate. Pectate <=> 4-(4-Deoxy-alpha-D-gluc-4-enuronosyl)-D-galacturonate + Pectate (R02361, EC 4.2.2.9). Catalysed by pectate disaccharide-lyase: H744_1c0411.
  4-(4-Deoxy-alpha-D-gluc-4-enuronosyl)-D-galacturonate <=> 5-Dehydro-4-deoxy-D-glucuronate. 4-(4-Deoxy-alpha-D-gluc-4-enuronosyl)-D-galacturonate <=> 2 5-Dehydro-4-deoxy-D-glucuronate (R04382, EC 4.2.2.6). Catalysed by oligogalacturonide lyase: H744_1c1623.
  D-Mannonate <=> D-Fructuronate. D-Mannonate + NAD+ <=> D-Fructuronate + NADH + H+ (R02454, EC 1.1.1.57). Catalysed by fructuronate reductase: H744_1c1130.
  Trimethylamine N-oxide <=> Trimethylamine. Trimethylamine + 2 Ferricytochrome c + H2O <=> Trimethylamine N-oxide + 2 Ferrocytochrome c + 2 H+ (R02560, EC 1.7.2.3). Catalysed by trimethylamine-N-oxide reductase (cytochrome c): H744_2c1489, H744_2c2272, H744_2c2335; trimethylamine-N-oxide reductase (cytochrome c): H744_1c0520.
  N-Succinyl-LL-2,6-diaminoheptanedioate <=> LL-2,6-Diaminoheptanedioate. N-Succinyl-LL-2,6-diaminoheptanedioate + H2O <=> Succinate + LL-2,6-Diaminoheptanedioate (R02734, EC 3.5.1.18). Catalysed by succinyl-diaminopimelate desuccinylase: H744_2c1135, H744_2c2987.
  LL-2,6-Diaminoheptanedioate <=> meso-2,6-Diaminoheptanedioate (R02735, EC 5.1.1.7). Catalysed by diaminopimelate epimerase: H744_2c0226.
  meso-2,6-Diaminoheptanedioate <=> L-Lysine. meso-2,6-Diaminoheptanedioate <=> L-Lysine + CO2 (R00451, EC 4.1.1.20). Catalysed by diaminopimelate decarboxylase: H744_2c0227.
  Oxamate + Carbamoyl phosphate <=> Oxalureate. Carbamoyl phosphate + Oxamate <=> Orthophosphate + Oxalureate (R02937, EC 2.1.3.5). Catalysed by oxamate carbamoyltransferase subunit AllF: H744_1c1501; oxamate carbamoyltransferase subunit AllG: H744_1c1500; oxamate carbamoyltransferase subunit AllH: H744_1c1499.
  D-Fructose <=> D-Fructose 1-phosphate. Protein N(pi)-phospho-L-histidine + D-Fructose <=> Protein histidine + D-Fructose 1-phosphate (R03232, EC 2.7.1.202). Catalysed by fructose PTS system EIIB component: H744_1c0067, H744_1c0171; fructose PTS system EIIBC or EIIC component: H744_1c0590, H744_1c0596, H744_1c1718, H744_2c2227.
  2-Carboxy-2,5-dihydro-5-oxofuran-2-acetate <=> 3-Carboxy-cis,cis-muconate (R03307, EC 5.5.1.2). Catalysed by 3-carboxy-cis,cis-muconate cycloisomerase: H744_1c1355.
  3-Hydroxy-3-(4-methylpent-3-en-1-yl)glutaryl-CoA <=> 7-Methyl-3-oxo-6-octenoyl-CoA. 3-Hydroxy-3-(4-methylpent-3-en-1-yl)glutaryl-CoA <=> 7-Methyl-3-oxo-6-octenoyl-CoA + Acetate (R08090, EC 4.1.3.4). Catalysed by hydroxymethylglutaryl-CoA lyase: H744_1c0878.
  7-Methyl-3-oxo-6-octenoyl-CoA <=> 5-Methylhex-4-enoyl-CoA + Acetyl-CoA. 7-Methyl-3-oxo-6-octenoyl-CoA + CoA <=> 5-Methylhex-4-enoyl-CoA + Acetyl-CoA (R08091, EC 2.3.1.16). Catalysed by acetyl-CoA acyltransferase: H744_1c1352, H744_2c0334, H744_2c1166.
  (2E)-5-Methylhexa-2,4-dienoyl-CoA <=> 3-Hydroxy-5-methylhex-4-enoyl-CoA. (2E)-5-Methylhexa-2,4-dienoyl-CoA + H2O <=> 3-Hydroxy-5-methylhex-4-enoyl-CoA (R08093, EC 4.2.1.17). Catalysed by 3-hydroxyacyl-CoA dehydrogenase / enoyl-CoA hydratase / 3-hydroxybutyryl-CoA epimerase: H744_2c1167; 3-hydroxyacyl-CoA dehydrogenase / enoyl-CoA hydratase / 3-hydroxybutyryl-CoA epimerase / enoyl-CoA isomerase: H744_1c1351, H744_2c0335.
  3-Hydroxy-5-methylhex-4-enoyl-CoA <=> 5-Methyl-3-oxo-4-hexenoyl-CoA. 3-Hydroxy-5-methylhex-4-enoyl-CoA + NAD+ <=> 5-Methyl-3-oxo-4-hexenoyl-CoA + NADH + H+ (R08094, EC 1.1.1.35). Catalysed by 3-hydroxyacyl-CoA dehydrogenase / enoyl-CoA hydratase / 3-hydroxybutyryl-CoA epimerase: H744_2c1167; 3-hydroxyacyl-CoA dehydrogenase / enoyl-CoA hydratase / 3-hydroxybutyryl-CoA epimerase / enoyl-CoA isomerase: H744_1c1351, H744_2c0335.
  5-Methyl-3-oxo-4-hexenoyl-CoA <=> 3-Methylcrotonyl-CoA. 5-Methyl-3-oxo-4-hexenoyl-CoA + CoA <=> 3-Methylcrotonyl-CoA + Acetyl-CoA (R08095, EC 2.3.1.16). Catalysed by acetyl-CoA acyltransferase: H744_1c1352, H744_2c0334, H744_2c1166.
  2-Aminoethylphosphonate <=> Phosphonoacetaldehyde. 2-Aminoethylphosphonate + Pyruvate <=> Phosphonoacetaldehyde + L-Alanine (R04152, EC 2.6.1.37). Catalysed by 2-aminoethylphosphonate-pyruvate transaminase: H744_2c1880.
  O-Phospho-L-serine <=> 3-Phosphonooxypyruvate. O-Phospho-L-serine + 2-Oxoglutarate <=> 3-Phosphonooxypyruvate + L-Glutamate (R04173, EC 2.6.1.52). Catalysed by phosphoserine aminotransferase: H744_2c2687.
  2,3,4,5-Tetrahydrodipicolinate <=> (2S,4S)-4-Hydroxy-2,3,4,5-tetrahydrodipicolinate. 2,3,4,5-Tetrahydrodipicolinate + NAD+ + H2O <=> (2S,4S)-4-Hydroxy-2,3,4,5-tetrahydrodipicolinate + NADH + H+ (R04198, EC 1.17.1.8). Catalysed by 4-hydroxy-tetrahydrodipicolinate reductase: H744_2c3197.
  2,3,4,5-Tetrahydrodipicolinate <=> (2S,4S)-4-Hydroxy-2,3,4,5-tetrahydrodipicolinate. 2,3,4,5-Tetrahydrodipicolinate + NADP+ + H2O <=> (2S,4S)-4-Hydroxy-2,3,4,5-tetrahydrodipicolinate + NADPH + H+ (R04199, EC 1.17.1.8). Catalysed by 4-hydroxy-tetrahydrodipicolinate reductase: H744_2c3197.
  2,3,4,5-Tetrahydrodipicolinate <=> N-Succinyl-2-L-amino-6-oxoheptanedioate. Succinyl-CoA + 2,3,4,5-Tetrahydrodipicolinate + H2O <=> CoA + N-Succinyl-2-L-amino-6-oxoheptanedioate (R04365, EC 2.3.1.117). Catalysed by 2,3,4,5-tetrahydropyridine-2,6-dicarboxylate N-succinyltransferase: H744_2c0888.
  N-Succinyl-LL-2,6-diaminoheptanedioate <=> N-Succinyl-2-L-amino-6-oxoheptanedioate. N-Succinyl-LL-2,6-diaminoheptanedioate + 2-Oxoglutarate <=> N-Succinyl-2-L-amino-6-oxoheptanedioate + L-Glutamate (R04475, EC 2.6.1.17). Catalysed by acetylornithine/N-succinyldiaminopimelate aminotransferase: H744_2c0547.
  trans-3-Chloro-2-propene-1-ol <=> trans-3-Chloroallyl aldehyde. trans-3-Chloro-2-propene-1-ol + NAD+ <=> trans-3-Chloroallyl aldehyde + NADH + H+ (R05233, EC 1.1.1.1). Catalysed by S-(hydroxymethyl)glutathione dehydrogenase / alcohol dehydrogenase: H744_2c3047; acetaldehyde dehydrogenase / alcohol dehydrogenase: H744_2c1305; alcohol dehydrogenase: H744_2c2734.
  cis-3-Chloro-2-propene-1-ol <=> cis-3-Chloroallyl aldehyde. cis-3-Chloro-2-propene-1-ol + NAD+ <=> cis-3-Chloroallyl aldehyde + NADH + H+ (R05234, EC 1.1.1.1). Catalysed by S-(hydroxymethyl)glutathione dehydrogenase / alcohol dehydrogenase: H744_2c3047; acetaldehyde dehydrogenase / alcohol dehydrogenase: H744_2c1305; alcohol dehydrogenase: H744_2c2734.
  Benzoylacetyl-CoA <=> Benzoyl-CoA. Benzoylacetyl-CoA + CoA <=> Benzoyl-CoA + Acetyl-CoA (R05506, EC 2.3.1.16). Catalysed by acetyl-CoA acyltransferase: H744_1c1352, H744_2c0334, H744_2c1166.
  Phenylpropanoate <=> trans-Cinnamate. Phenylpropanoate + NAD+ <=> trans-Cinnamate + NADH + H+ (R02252, EC 1.3.1.31). Catalysed by 2-enoate reductase: H744_1c1347.
  D-Mannonate <=> 2-Dehydro-3-deoxy-D-gluconate. D-Mannonate <=> 2-Dehydro-3-deoxy-D-gluconate + H2O (R05606, EC 4.2.1.8). Catalysed by mannonate dehydratase: H744_1c1125; mannonate dehydratase: H744_2c2172.
  1-Hydroxymethylnaphthalene <=> 1-Naphthaldehyde. 1-Hydroxymethylnaphthalene + NAD+ <=> 1-Naphthaldehyde + NADH + H+ (R06917, EC 1.1.1.1). Catalysed by S-(hydroxymethyl)glutathione dehydrogenase / alcohol dehydrogenase: H744_2c3047; acetaldehyde dehydrogenase / alcohol dehydrogenase: H744_2c1305; alcohol dehydrogenase: H744_2c2734.
  (2-Naphthyl)methanol <=> 2-Naphthaldehyde. (2-Naphthyl)methanol + NAD+ <=> 2-Naphthaldehyde + NADH + H+ (R06927, EC 1.1.1.1). Catalysed by S-(hydroxymethyl)glutathione dehydrogenase / alcohol dehydrogenase: H744_2c3047; acetaldehyde dehydrogenase / alcohol dehydrogenase: H744_2c1305; alcohol dehydrogenase: H744_2c2734.
  3-Hydroxy-5-oxohexanoate <=> 3-Hydroxy-5-oxohexanoyl-CoA. 3-Hydroxy-5-oxohexanoate + Acetyl-CoA <=> 3-Hydroxy-5-oxohexanoyl-CoA + Acetate (R07832, EC 2.8.3.8). Catalysed by acetate CoA/acetoacetate CoA-transferase alpha subunit: H744_1c0582.
  Trinitrotoluene <=> 4-Hydroxylamino-2,6-dinitrotoluene. Trinitrotoluene + 2 NADPH + 2 H+ <=> 4-Hydroxylamino-2,6-dinitrotoluene + 2 NADP+ + H2O (R08014, EC 1.-.-.-). Catalysed by N-ethylmaleimide reductase: H744_1c1176, H744_1c1702, H744_1c1703, H744_2c2466.
  Trinitrotoluene <=> 4-Hydroxylamino-2,6-dinitrotoluene. Trinitrotoluene + 2 NADH + 2 H+ <=> 4-Hydroxylamino-2,6-dinitrotoluene + 2 NAD+ + H2O (R08017, EC 1.-.-.-). Catalysed by N-ethylmaleimide reductase: H744_1c1176, H744_1c1702, H744_1c1703, H744_2c2466.
  Trinitrotoluene <=> 2-Hydroxylamino-4,6-dinitrotoluene. Trinitrotoluene + 2 NADH + 2 H+ <=> 2-Hydroxylamino-4,6-dinitrotoluene + 2 NAD+ + H2O (R08042, EC 1.-.-.-). Catalysed by N-ethylmaleimide reductase: H744_1c1176, H744_1c1702, H744_1c1703, H744_2c2466.
  1D-chiro-Inositol <=> 1-Keto-D-chiro-inositol. 1D-chiro-Inositol + NAD+ <=> 1-Keto-D-chiro-inositol + NADH + H+ (R09951, EC 1.1.1.369). Catalysed by myo-inositol 2-dehydrogenase / D-chiro-inositol 1-dehydrogenase: H744_1c0633.
  3,24-Dioxocholest-4-en-26-oyl-CoA <=> 3-Oxochol-4-en-24-oyl-CoA. 3,24-Dioxocholest-4-en-26-oyl-CoA + CoA <=> 3-Oxochol-4-en-24-oyl-CoA + Propanoyl-CoA (R13467, EC 2.3.1.16). Catalysed by acetyl-CoA acyltransferase: H744_1c1352, H744_2c0334, H744_2c1166.
  3,22-Dioxochol-4-en-24-oyl-CoA <=> 3-Oxopregnene-20-carboxyl-CoA. 3,22-Dioxochol-4-en-24-oyl-CoA + CoA <=> 3-Oxopregnene-20-carboxyl-CoA + Acetyl-CoA (R13471, EC 2.3.1.16). Catalysed by acetyl-CoA acyltransferase: H744_1c1352, H744_2c0334, H744_2c1166.
  3-[(3aS,4S,5R,7aS)-5-Hydroxy-7a-methyl-1-oxooctahydro-1H-inden-4-yl]-3-oxopropanoyl-CoA <=> (3aS,4S,5R,7aS)-5-Hydroxy-7a-methyl-1-oxooctahydro-1H-indene-4-carboxyl-CoA + Acetyl-CoA. 3-[(3aS,4S,5R,7aS)-5-Hydroxy-7a-methyl-1-oxooctahydro-1H-inden-4-yl]-3-oxopropanoyl-CoA + CoA <=> (3aS,4S,5R,7aS)-5-Hydroxy-7a-methyl-1-oxooctahydro-1H-indene-4-carboxyl-CoA + Acetyl-CoA (R13479, EC 2.3.1.16). Catalysed by acetyl-CoA acyltransferase: H744_1c1352, H744_2c0334, H744_2c1166.
  9-Carboxy-6-methyl-3,7-dioxononanoyl-CoA <=> 7-Carboxy-4-methyl-5-oxoheptanoyl-CoA. 9-Carboxy-6-methyl-3,7-dioxononanoyl-CoA + CoA <=> 7-Carboxy-4-methyl-5-oxoheptanoyl-CoA + Acetyl-CoA (R13483, EC 2.3.1.16). Catalysed by acetyl-CoA acyltransferase: H744_1c1352, H744_2c0334, H744_2c1166.

Other genes on the map:
  H744_2c1777: 5-keto-4-deoxyuronate isomerase [K01815; EC 5.3.1.17]
  H744_2c1488: putative cytochrome c-type protein TorC [K03532]
  H744_2c2271: putative trimethylamine N-oxide reductase,cytochrome c-type subunit [K03532]
  H744_2c2334: cytochrome c-type protein TorC [K03532]
  H744_2c2273: chaperone protein TorD [K03533]
  H744_2c3068: ferredoxin [K04755]
  H744_1c1625: pectin degradation protein [K26933; EC 4.2.99.25]
  H744_1c1647: Pectin degradation protein [K26933; EC 4.2.99.25]

Name of this pathway: Microbial metabolism in diverse environments - Photobacterium gaetbulicola
KEGG pathway pgb01120

Modules complete in this genome:
  Pentose phosphate pathway, oxidative phase, glucose-6P => ribulose-5P (M00006)
  Pentose phosphate pathway, non-oxidative phase, fructose-6P => ribose-5P (M00007)
  Entner-Doudoroff pathway, glucose-6P => glyceraldehyde-3P + pyruvate (M00008)
  Assimilatory sulfate reduction, sulfate => H2S (M00176)
  Dissimilatory nitrate reduction, nitrate => ammonia (M00530)
  Phosphate acetyltransferase-acetate kinase pathway, acetyl-CoA => acetate (M00579)
  CAM (Crassulacean acid metabolism), dark (M00168)
  Methylcitrate cycle (M00982)
